HOT1A3_carveme_annotations_nogap_model_SEED_model (wosnat/HOT1A3-model), a genome-scale metabolic model of an organism or community that the file does not name: subsystems with one or two reactions
The model file names no subsystems; reactions are grouped by the subsystem or pathway that their identifiers have in BiGG, VMH, KEGG or MetaCyc, so a group may be only a fragment of its pathway.

- Glycerol-3-phosphate + Ubiquinone-8 -> Glycerone-phosphate + Ubiquinol-8 in the cytosol_0. sn glycerol 3 phosphate ubiquinone 8 oxidoreductase (EC 1.1.5.3, 1.1.99.5), encoded by ACZ81_RS01025.
Subsystem: glycerol-3-phosphate to cytochrome bo oxidase electron transfer

- Phosphate + Acetyl-CoA -> CoA + Acetylphosphate in the cytosol_0. acetyl CoA phosphate acetyltransferase (EC 2.3.1.8), encoded by ACZ81_RS07135.
- ADP + Acetylphosphate -> ATP + Acetate in the cytosol_0. ATP:acetate phosphotransferase (EC 2.7.2.1, 2.7.2.15), encoded by ACZ81_RS07130.
Subsystem: Taurine and hypotaurine metabolism

- Glycerol [cytosol_0] <-> Glycerol [extracellular_0]. glycerol transport in/out via diffusion reversible, encoded by ACZ81_RS19805 or ACZ81_RS15830 or ACZ81_RS18370.
Subsystem: glycerol degradation I

- Sedoheptulose 1,7-bisphosphate <-> Glycerone-phosphate + D-Erythrose4-phosphate in the cytosol_0. Sedoheptulose 1,7-bisphosphate D-glyceraldehyde-3-phosphate-lyase (EC 4.1.2.-, 4.1.2.13), encoded by ACZ81_RS03955.
- D-fructose-6-phosphate + Glyceraldehyde3-phosphate <-> D-Xylulose5-phosphate + D-Erythrose4-phosphate in the cytosol_0. D Fructose 6 phosphate D glyceraldehyde 3 phosphate glycolaldehyde transferase (EC 2.2.1.1), encoded by ACZ81_RS03935.
Subsystem: Carbon fixation in photosynthetic organisms

- D-Glucose [extracellular_0] + H+ [extracellular_0] -> D-Glucose [cytosol_0] + H+ [cytosol_0]. D-glucose transport in via proton symport, encoded by ACZ81_RS18570 or ACZ81_RS19250.
Subsystem: 1,3-propanediol biosynthesis (engineered)

- Acetate + Butyryl-CoA -> Acetyl-CoA + Butyrate in the cytosol_0. Butanoyl-CoA:acetate CoA-transferase (EC 2.8.3.8), encoded by ACZ81_RS10085.
Subsystem: Butanoate metabolism

- ADP [cytosol_0] + Phosphate [cytosol_0] + 4 H+ [extracellular_0] <-> H2O [cytosol_0] + ATP [cytosol_0] + 3 H+ [cytosol_0]. F1 ATPase (EC 3.6.3.14, 7.1.2.2), encoded by ACZ81_RS19835 or ACZ81_RS19845 or ACZ81_RS19855 or ACZ81_RS19870 or ACZ81_RS19840 or ACZ81_RS19850 or ACZ81_RS19865 or ACZ81_RS19860.
Subsystem: ATP biosynthesis

- NADH + H+ + Ubiquinone-8 -> NAD + Ubiquinol-8 in the cytosol_0. dihydronicotinamide adenine dinucleotide coenzyme Q reductase (EC 1.6.5.2, 1.6.5.3, 1.6.5.9), encoded by ACZ81_RS05710 or ACZ81_RS07735 or ACZ81_RS18785.
- Succinate + Ubiquinone-8 -> Fumarate + Ubiquinol-8 in the cytosol_0. fumarate reductase complex ie FRD involved in anaerobic respiration repressed in aerobic respiration (EC 1.3.5.1, 1.3.99.1), encoded by ACZ81_RS09785 or ACZ81_RS09775 or ACZ81_RS09780 or ACZ81_RS09790.
Subsystem: aerobic respiration I (cytochrome c)

- ATP + D-Glucose <-> ADP + H+ + D-glucose-6-phosphate in the cytosol_0. ATP:D-glucose 6-phosphotransferase (EC 2.7.1.1, 2.7.1.2), encoded by ACZ81_RS11740.
- NAD + L-Inositol <-> NADH + H+ + 2-Inosose in the cytosol_0. myo-Inositol:NAD+ 2-oxidoreductase (EC 1.1.1.18), encoded by ACZ81_RS18855.
Subsystem: Streptomycin biosynthesis

- NAD + CoA + 2-Oxoglutarate -> NADH + CO2 + Succinyl-CoA in the cytosol_0. 2 Oxoglutarate dehydrogenase complex (EC 1.2.1.M9, 1.2.4.2, 1.8.1.4), encoded by ACZ81_RS08905 or ACZ81_RS14645 or ACZ81_RS09795 or ACZ81_RS09800.
Subsystem: superpathway of cytosolic glycolysis (plants), pyruvate dehydrogenase and TCA cycle

- ATP + Sedoheptulose7-phosphate -> ADP + H+ + Sedoheptulose 1,7-bisphosphate in the cytosol_0. ATP:Sedoheptulose 7-phosphate 1-phosphotransferase (EC 2.7.1.11), encoded by ACZ81_RS10020.
Subsystem: sedoheptulose bisphosphate bypass

- NADP + D-glucose-6-phosphate -> NADPH + H+ + 6-phospho-D-glucono-1-5-lactone in the cytosol_0. D glucose 6 phosphate NADP plus 1 oxidoreductase (EC 1.1.1.363, 1.1.1.49), encoded by ACZ81_RS11755.
Subsystem: pentose phosphate pathway (oxidative branch) I

- NAD + (R)-1,2-Propanediol <-> NADH + H+ + D-Lactaldehyde in the cytosol_0. Propane 1 2 diol NAD plus oxidoreductase (EC 1.1.1.77), encoded by ACZ81_RS07000.
Subsystem: methylglyoxal degradation VI

- D-Arabinose5-phosphate <-> D-Ribulose5-phosphate in the cytosol_0. D arabinose 5 phosphate aldose ketose isomerase (EC 5.3.1.13), encoded by ACZ81_RS03755 or ACZ81_RS16800.
Subsystem: superpathway of (Kdo)2-lipid A biosynthesis

- H2O + PPi -> 2 Phosphate + H+ in the cytosol_0. diphosphate phosphohydrolase (EC 3.6.1.1), encoded by ACZ81_RS00895 or ACZ81_RS04010.
Subsystem: (aminomethyl)phosphonate degradation

- H2O + 5'-Deoxyadenosine <-> Adenine + 5'-deoxyribose in the cytosol_0. 5'-deoxyadenosine nuclosidase, encoded by ACZ81_RS15365.
Subsystem: 5'-deoxyadenosine degradation II

- H2O + Palmitoyl-ACP -> Palmitate + ACP in the cytosol_0. fatty-acyl-ACP hydrolase (EC 3.1.2.14), encoded by ACZ81_RS12250.
Subsystem: superpathway of fatty acid biosynthesis II (plant)

- H2O + Inositol 1-phosphate -> Phosphate + L-Inositol in the cytosol_0. 1D myo Inositol 1 phosphate phosphohydrolase (EC 3.1.3.25), encoded by ACZ81_RS13565.
Subsystem: Inositol phosphate metabolism

- Pyruvate [cytosol_0] -> Pyruvate [extracellular_0]. pyruvate transport via diffusion (extracellular to periplasm), encoded by ACZ81_RS18370 or ACZ81_RS19805.
Subsystem: C4 photosynthetic carbon assimilation cycle, NADP-ME type

- H2O + NADP + Propanal <-> NADPH + 2 H+ + Propionate in the cytosol_0. aldehyde dehydrogenase (propanal, NADP), encoded by ACZ81_RS07295 or ACZ81_RS15990 or ACZ81_RS11975.
Subsystem: isopropylamine degradation

- H2O + Lauroyl-CoA -> CoA + H+ + ddca in the cytosol_0. lauroyl CoA hydrolase (EC 3.1.2.2), encoded by ACZ81_RS10170.
Subsystem: sporopollenin precursors biosynthesis

- O2 + Homogentisate -> H+ + 4-Maleylacetoacetate in the cytosol_0. Homogentisate:oxygen 1,2-oxidoreductase (decyclizing) (EC 1.13.11.5), encoded by ACZ81_RS07495.
- 4-Maleylacetoacetate <-> Fumarylacetoacetate in the cytosol_0. 4-Maleylacetoacetate cis-trans-isomerase (EC 5.2.1.2), encoded by ACZ81_RS14980 or ACZ81_RS19825 or ACZ81_RS00775 or ACZ81_RS08480 or ACZ81_RS05495.
Subsystem: Tyrosine metabolism

- H2O + D-glucose-6-phosphate -> Phosphate + D-Glucose in the cytosol_0. D-Glucose-6-phosphate phosphohydrolase (EC 3.1.3.58, 3.1.3.9), encoded by ACZ81_RS09440.
Subsystem: gluconeogenesis III

- H2O + gamma-Carotene <-> 1'-Hydroxy-gamma-carotene in the cytosol_0. lycopene hydro lyase 1 hydroxy 1 2 dihydrolycopene forming (EC 2.4.1.8, 3.2.1.20, 4.2.1.131), encoded by ACZ81_RS12660 or ACZ81_RS09865 or ACZ81_RS19255.
Subsystem: Carotenoid biosynthesis

- Pyruvate + L-Aspartate4-semialdehyde -> 2 H2O + H+ + Dihydrodipicolinate in the cytosol_0. L Aspartate 4 semialdehyde hydro lyase adding pyruvate and cyclizing (EC 4.2.1.52), encoded by ACZ81_RS00905 or ACZ81_RS10760.
Subsystem: L-lysine biosynthesis I

- NADH + FMN + 2 H+ -> NAD + FMNH2 in the cytosol_0. FMNH2:NAD+ oxidoreductase (EC 1.5.1.-, 1.5.1.29, 1.5.1.39), encoded by ACZ81_RS17435.
- NADPH + FMN + 2 H+ -> NADP + FMNH2 in the cytosol_0. FMNH2:NADP+ oxidoreductase (EC 1.5.1.-, 1.5.1.29, 1.5.1.38), encoded by ACZ81_RS16290 or ACZ81_RS16285 or ACZ81_RS15110 or ACZ81_RS17435.
Subsystem: Butirosin and neomycin biosynthesis

- ATP + CoA + octanoate -> PPi + AMP + H+ + Octanoyl-CoA in the cytosol_0. octanoyl CoA ligase (EC 6.2.1.3), encoded by ACZ81_RS11530 or ACZ81_RS03410.
Subsystem: octane oxidation

- Formamide <-> H2O + HCN in the cytosol_0. formamide hydro lyase cyanide forming (EC 2.7.1.59, 4.2.1.66, 5.1.3.8), encoded by ACZ81_RS04190.
- NH3 + Acetaldehyde + HCN <-> H2O + H+ + alpha-Aminopropiononitrile in the cytosol_0. rxn01024 (EC 2.7.1.59, 4.2.1.66, 5.1.3.8), encoded by ACZ81_RS04190.
Subsystem: Cyanoamino acid metabolism

- O2 + H2O2 -> 2 H+ + 2 O2- in the cytosol_0. Superoxide:superoxide oxidoreductase (EC 1.15.1.1), encoded by ACZ81_RS05890.
Subsystem: superoxide radicals degradation

- H2O + GTP -> Formate + H+ + 7,8-Dihydroneopterin 3'-triphosphate in the cytosol_0. GTP 7,8-8,9-dihydrolase (EC 3.5.4.16), encoded by ACZ81_RS18665 or ACZ81_RS18145.
- S-Adenosyl-L-methionine + 2-Demethylmenaquinol 8 <-> S-Adenosyl-homocysteine + H+ + Menaquinol 8 in the cytosol_0. S-adenosylmethione:2-demthylmenaquinole methyltransferase (menaquinone 8) (EC 2.1.1.163), encoded by ACZ81_RS17515.
Subsystem: superpathway of chorismate metabolism

- L-Aspartate + Fumarate <-> Succinate + H+ + Iminoaspartate in the cytosol_0. L aspartate fumarate oxidoreductase deaminating (EC 1.4.3.16), encoded by ACZ81_RS13140.
Subsystem: NAD de novo biosynthesis IV (anaerobic)

- NADPH + H+ + 2-Aceto-2-hydroxybutanoate <-> NADP + 2,3-Dihydroxy-3-methylvalerate in the cytosol_0. ketol-acid reductoisomerase (2-Acetolactate) (EC 1.1.1.86), encoded by ACZ81_RS19620.
Subsystem: superpathway of branched chain amino acid biosynthesis

- GSH + R-CN <-> H+ + HCN + R-S-Glutathione in the cytosol_0. nitrile glutathione R transferase (EC 1.14.13.50, 2.5.1.18, 2.7.1.59), encoded by ACZ81_RS04190.
- 2 NADPH + O2 + 3 H+ + Bromoxynil -> H2O + 2 NADP + HCN + 2,6-Dibromohydroquinone in the cytosol_0. bromoxynil,NADPH:oxygen oxidoreductase (EC 1.14.13.50, 2.7.1.59, 3.2.1.14), encoded by ACZ81_RS04190.
Subsystem: Fluorobenzoate degradation

- Phosphoenolpyruvate + Glycerone <-> Pyruvate + Glycerone-phosphate in the cytosol_0. Phosphoenolpyruvate:glycerone phosphotransferase (EC 2.7.1.121), encoded by ACZ81_RS03710 or ACZ81_RS02810.
Subsystem: glycerol degradation V

- ATP + L-Alanine + UDP-MurNAc -> ADP + Phosphate + H+ + UDP-N-acetylmuramoyl-L-alanine in the cytosol_0. UDP-N-acetylmuramate:L-alanine ligase (ADP-forming) (EC 6.3.2.8), encoded by ACZ81_RS14760 or ACZ81_RS00885.
- ATP + D-Glutamate + UDP-N-acetylmuramoyl-L-alanine -> ADP + Phosphate + H+ + UDP-N-acetylmuramoyl-L-alanyl-D-glutamate in the cytosol_0. UDP-N-acetylmuramoyl-L-alanine:D-glutamate ligase(ADP-forming) (EC 6.3.2.9), encoded by ACZ81_RS14775.
Subsystem: D-Glutamine and D-glutamate metabolism

- H2O [cytosol_0] + ATP [cytosol_0] + Molybdate [extracellular_0] -> ADP [cytosol_0] + Phosphate [cytosol_0] + H+ [cytosol_0] + Molybdate [cytosol_0]. ATP phosphohydrolase molybdate importing (EC 3.6.3.29, 3.A.1.8.-), encoded by ACZ81_RS11330 or ACZ81_RS11335 or ACZ81_RS11340 or ACZ81_RS08925.
Subsystem: molybdenum cofactor biosynthesis

- D-Lactate + Ubiquinone-8 -> Pyruvate + Ubiquinol-8 in the cytosol_0. D-lactate dehydrogenase (EC 1.1.-.-, 1.1.2.4, 1.1.5.-), encoded by ACZ81_RS16060.
Subsystem: superpathway of methylglyoxal degradation

- H2O + strcoa -> CoA + H+ + ocdca in the cytosol_0. Stearoyl CoA hydrolase (EC 3.1.2.2), encoded by ACZ81_RS10170.
Subsystem: Biosynthesis of unsaturated fatty acids

- 2-Amino-3-carboxymuconate semialdehyde -> H2O + Quinolinate in the cytosol_0. rxn02989, encoded by unknown gene.
- 2-Oxoglutarate + L-Tryptophan <-> L-Glutamate + Indolepyruvate in the cytosol_0. L-Tryptophan:2-oxoglutarate aminotransferase (EC 2.6.1.27), encoded by ACZ81_RS11380.
Subsystem: Tryptophan metabolism

- NADH + H+ + (2E)-Hexenoyl-CoA -> NAD + Hexanoyl-CoA in the cytosol_0. trans 2 hexenoyl CoA reductase NAD plus (EC 1.3.1.44), encoded by ACZ81_RS10835.
Subsystem: pyruvate fermentation to hexanol (engineered)

- ATP + CoA + ocdca -> PPi + AMP + H+ + strcoa in the cytosol_0. acyl coenzyme A ligase (EC 6.2.1.3), encoded by ACZ81_RS03410 or ACZ81_RS11530.
- ATP + CoA + Myristic acid -> PPi + AMP + H+ + Myristoyl-CoA in the cytosol_0. acyl coenzyme A ligase (EC 6.2.1.3), encoded by ACZ81_RS03410 or ACZ81_RS11530 or ACZ81_RS16200.
Subsystem: long-chain fatty acid activation

- H2O + L-alanine-L-glutamate <-> L-Glutamate + L-Alanine in the cytosol_0. L-alanyl-gamma-L-glutamate peptidase (EC 3.4.13.18), encoded by ACZ81_RS15925.
Subsystem: muropeptide degradation

- H2O + Bactoprenyl diphosphate -> Phosphate + 2 H+ + Undecaprenylphosphate in the cytosol_0. Undecaprenyl-diphosphate phosphohydrolase (EC 3.6.1.27), encoded by ACZ81_RS03305.
- Undecaprenylphosphate + UDP-N-acetylmuramoyl-L-alanyl-D-glutamyl-6-carboxy-L-lysyl-D-alanyl- D-alanine <-> UMP + Undecaprenyl-diphospho-N-acetylmuramoyl-L-alanyl-D-glutamyl-meso-2-6-diaminopimeloyl-D-alanyl-D-alanine in the cytosol_0. UDP N acetylmuramoyl L alanyl gamma D glutamyl meso 2 6 diaminopimeloyl D alanyl D alanine undecaprenyl phosphate phospho N acetylmuramoyl pentapeptide transferase (EC 2.7.8.13), encoded by ACZ81_RS14780.
Subsystem: Peptidoglycan biosynthesis

- H2O + NAD + Benzaldehyde <-> NADH + 2 H+ + Benzoate in the cytosol_0. Benzaldehyde:NAD+ oxidoreductase (EC 1.2.1.28, 1.2.1.29), encoded by ACZ81_RS18260.
Subsystem: Toluene degradation

- S-Dihydroorotate + Ubiquinone-8 -> Orotate + Ubiquinol-8 in the cytosol_0. S dihydroorotate quinone oxidoreductase (EC 1.3.3.1, 1.3.5.2), encoded by ACZ81_RS10255.
Subsystem: superpathway of histidine, purine, and pyrimidine biosynthesis

- H2O + NADP + Indoleacetaldehyde <-> NADPH + 2 H+ + Indoleacetate in the cytosol_0. aldehyde dehydrogenase (indole-3-acetaldehyde, NADP), mitochondrial (EC 1.2.1.5), encoded by ACZ81_RS15990.
Subsystem: L-tryptophan degradation V (side chain pathway)

- ATP + Decanoate + ACP -> PPi + AMP + H+ + Decanoyl-ACP in the cytosol_0. acyl-[acyl-carrier-protein] synthetase  (n-C10:0) (EC 6.2.1.20), encoded by ACZ81_RS03600 or ACZ81_RS08570.
Subsystem: 9-decynoate biosynthesis

- ATP + GDP -> AMP + 2 H+ + Guanosine 3',5'-bis(diphosphate) in the cytosol_0. GDP diphosphokinase (EC 2.7.6.5), encoded by ACZ81_RS03560 or ACZ81_RS00545.
Subsystem: ppGpp biosynthesis

- ATP + CoA + Propionate -> PPi + AMP + H+ + Propionyl-CoA in the cytosol_0. Propanoate:CoA ligase (AMP-forming) (EC 6.2.1.1, 6.2.1.17), encoded by ACZ81_RS07070.
Subsystem: beta-alanine biosynthesis II

- H2O2 + 2-Oxo-6-aminocaproate -> H2O + CO2 + 5-Aminopentanoate in the cytosol_0. RXN-8243, encoded by unknown gene.
Subsystem: L-lysine degradation VII

- H2O + Myristoyl-ACP -> H+ + Myristic acid + ACP in the cytosol_0. myristoyl ACP hydrolase activity (EC 3.1.2.14), encoded by ACZ81_RS12250.
Subsystem: tetradecanoate biosynthesis (mitochondria)

- O2 + 4 Mn2+ + 4 H+ <-> 2 H2O + 4 MANGANESE (III) ION in the cytosol_0. manganoxidase (EC 1.11.1.13, 1.16.3.-, 2.4.1.25), encoded by ACZ81_RS09865 or ACZ81_RS19255 or ACZ81_RS11720 or ACZ81_RS12660.
Subsystem: manganese oxidation II

- H+ + 2 Fe2+ + NAD <-> 2 fe3 + NADH in the cytosol_0. Fe2 plus NAD plus oxidoreductase (EC 1.16.1.7), encoded by unknown gene.
Subsystem: iron reduction and absorption